# Toluene degradation - Azotobacter vinelandii CA
KEGG pathway avl00623
Organism: Azotobacter vinelandii CA (Prokaryotes > Bacteria > other Gammaproteobacteria > Azotobacter)
Genes are placed on KEGG's reference pathway by orthology. The organism may not use every step.
Class: Metabolism > Xenobiotics biodegradation and metabolism

## Reactions
  Toluene => o-Cresol. Toluene + Oxygen + NADH + H+ <=> o-Cresol + NAD+ + H2O (R03560, EC 1.14.13.243). Catalysed by phenol/toluene 2-monooxygenase (NADH) P3/A3: dmpN (AvCA_08830), lapN (AvCA_30730); phenol/toluene 2-monooxygenase (NADH) P1/A1: dpmL (AvCA_08850), lapL (AvCA_30750); phenol/toluene 2-monooxygenase (NADH) P2/A2: dmpM (AvCA_08840), lapM (AvCA_30740); phenol/toluene 2-monooxygenase (NADH) P4/A4: dmpO (AvCA_08820), lapO (AvCA_30720); phenol/toluene 2-monooxygenase (NADH) P5/A5: dmpP (AvCA_08810), lapP (AvCA_30710); phenol/toluene 2-monooxygenase (NADH) P0/A0: dmpK (AvCA_08860), lapK (AvCA_30760).
  o-Cresol => 2,3-Dihydroxytoluene. o-Cresol + Oxygen + NADH + H+ <=> 2,3-Dihydroxytoluene + NAD+ + H2O (R03608, EC 1.14.13.243). Catalysed by phenol/toluene 2-monooxygenase (NADH) P3/A3: dmpN, lapN; phenol/toluene 2-monooxygenase (NADH) P1/A1: dpmL, lapL; phenol/toluene 2-monooxygenase (NADH) P2/A2: dmpM, lapM; phenol/toluene 2-monooxygenase (NADH) P4/A4: dmpO, lapO; phenol/toluene 2-monooxygenase (NADH) P5/A5: dmpP, lapP; phenol/toluene 2-monooxygenase (NADH) P0/A0: dmpK, lapK.
